PlantCoreMetabolism v1.3.0 (NAMlab/PlantEd): phenylalaninebiosynthesisI
Organism: an organism or community that the file does not name
3 reactions.

1. CHORISMATEMUT-RXN:Chorismate mutase, EC 5.4.99.5
   CHORISMATE => PREPHENATE  (plastid)

2. CHORISMATEMUT-RXN:Chorismate mutase, EC 5.4.99.5
   CHORISMATE => PREPHENATE  (plastid)

3. CHORISMATEMUT-RXN:Chorismate mutase, EC 5.4.99.5
   CHORISMATE => PREPHENATE  (plastid)